One subsystem of AGORA2 Ruminococcaceae nov ERR1022483, a genome-scale metabolic model of Ruminococcaceae nov ERR1022483, version 2.01: 4 reactions and 3 genes.

1. Dimethylallyltranstransferase, EC 2.5.1.1
   Dimethylallyl diphosphate + Isopentenyl diphosphate -> Geranyl diphosphate + Diphosphate  (cytosol)
   Genes: unknown genes and ERR1022483.contigs.RAST.CDS.1308

2. Geranyltranstransferase, EC 2.5.1.10
   Geranyl diphosphate + Isopentenyl diphosphate -> Farnesyl diphosphate + Diphosphate  (cytosol)
   Genes: ERR1022483.contigs.RAST.CDS.1308 and unknown genes

3. Farnesyltranstransferase, EC 2.5.1.29
   Farnesyl diphosphate + Isopentenyl diphosphate -> 2-trans,6-trans,10-trans-geranylgeranyl diphosphate(3-) + Diphosphate  (cytosol)
   Genes: ERR1022483.contigs.RAST.CDS.2482

4. Farnesyltranstransferase (Trans, Trans, Cis-Geranylgeranyl Diphosphate-Generating), EC 2.5.1.-
   Farnesyl diphosphate + Isopentenyl diphosphate -> Diphosphate + trans,trans,cis-Geranylgeranyl diphosphate  (cytosol)
   Genes: ERR1022483.contigs.RAST.CDS.2069

Genes: ERR1022483.contigs.RAST.CDS.1308, ERR1022483.contigs.RAST.CDS.2482, ERR1022483.contigs.RAST.CDS.2069

Subsystem: Cholesterol metabolism